De Novo Triacylglycerol Biosynthesis TG(i-21:0/16:0/i-16:0) (SMP0104044, PW105084)

Organism: Mus musculus
Category: Metabolic

Description
A triglyceride (TG, triacylglycerol, TAG, or triacylglyceride) is an ester derived from glycerol and three fatty acids. Triglycerides are the main constituents of body fat in humans and other animals, as well as vegetable fat. They are also present in the blood to enable the bidirectional transference of adipose fat and blood glucose from the liver, and are a major component of human skin oils (Wikipedia). De novo biosynthesis of triglycerides is also known as the phosphatidic acid pathway, and it is mainly associated with the liver and adipose tissue. All membrane-localized enzymes are coloured dark green in the image. First, dihydroxyacetone phosphate (or glycerone phosphate) from glycolysis is used by the cytosolic enzyme glycerol-3-phosphate dehydrogenase [NAD(+)] to synthesize sn-glycerol 3-phosphate. Second, the mitochondrial outer membrane enzyme glycerol-3-phosphate acyltransferase esterifies an acyl-group to the sn-1 position of sn-glycerol 3-phosphate to form 1-acyl-sn-glycerol 3-phosphate (lysophosphatidic acid or LPA). The next three steps are localized to the endoplasmic reticulum membrane. The enzyme 1-acyl-sn-glycerol-3-phosphate acyltransferase converts LPA into phosphatidic acid (1,2-diacyl-sn-glycerol 3-phosphate) by esterifying an acyl-group to the sn-2 position of the glycerol backbone. Next, magnesium-dependent phosphatidate phosphatase catalyzes the conversion of phosphatidic acid into diacylglycerol. Last, the enzyme diacylglycerol O-acyltransferase synthesizes triacylglycerol from diacylglycerol and a fatty acyl-CoA.

Reactions and transport
1. NADH + Dihydroxyacetone phosphate + Hydrogen Ion => NAD + Glycerol 3-phosphate; catalyst: Glycerol-3-phosphate dehydrogenase [NAD(+)], cytoplasmic (Gpd1)
2. Isoheneicosanoyl-CoA + Glycerol 3-phosphate => Coenzyme A + LPA(i-21:0/0:0); catalyst: Glycerol-3-phosphate acyltransferase 1, mitochondrial (Gpam)
3. Transport: LPA(i-21:0/0:0) [Mitochondrial Outer Membrane] => LPA(i-21:0/0:0) [Endoplasmic Reticulum Membrane]
4. Palmityl-CoA + LPA(i-21:0/0:0) => Coenzyme A + PA(i-21:0/16:0); catalyst: 1-acyl-sn-glycerol-3-phosphate acyltransferase beta (Agpat2)
5. Water + PA(i-21:0/16:0) => DG(i-21:0/16:0/0:0) + Phosphate; catalyst: Phosphatidate phosphatase LPIN1 (Lpin1)
6. Isohexadecanoyl-CoA + DG(i-21:0/16:0/0:0) => Coenzyme A + TG(i-21:0/16:0/i-16:0); catalyst: Diacylglycerol O-acyltransferase 1 (Dgat1)

Linked pathways
Glycolysis via Dihydroxyacetone phosphate

Proteins
Diacylglycerol O-acyltransferase 1 (Dgat1, Q9Z2A7); Glycerol-3-phosphate acyltransferase 1, mitochondrial (Gpam, Q61586); Phosphatidate phosphatase LPIN1 (Lpin1, Q91ZP3); 1-acyl-sn-glycerol-3-phosphate acyltransferase beta (Agpat2, Q8K3K7); Glycerol-3-phosphate dehydrogenase [NAD(+)], cytoplasmic (Gpd1, P13707)

Metabolites
Coenzyme A; DG(i-21:0/16:0/0:0); Dihydroxyacetone phosphate; Glycerol 3-phosphate; Hydrogen Ion; Isoheneicosanoyl-CoA; Isohexadecanoyl-CoA; LPA(i-21:0/0:0); NAD; NADH; PA(i-21:0/16:0); Palmityl-CoA; Phosphate; TG(i-21:0/16:0/i-16:0); Water